One subsystem of GCF_020709535.1 (pascalaldo/bigg_models_data), a genome-scale metabolic model of an organism or community that the file does not name: 18 reactions and 25 genes.
The model file names no subsystems; reactions are grouped by the subsystem or pathway that their identifiers have in BiGG, VMH, KEGG or MetaCyc, so a group may be only a fragment of its pathway.

1. Homoserine O trans acetylase, EC 2.3.1.31
   Acetyl-CoA + L-Homoserine -> O Acetyl L homoserine + CoA  (cytosol)
   Genes: CLOINNGCF_020709535_19955 or CLOINNGCF_020709535_20380

2. O acetylhomoserine  thiol  lyase, EC 2.5.1.49
   O Acetyl L homoserine + Methanethiol -> Acetate + H+ + L-Methionine  (cytosol)
   Genes: CLOINNGCF_020709535_19960 and CLOINNGCF_020709535_20570

3. Methionine adenosyltransferase, EC 2.5.1.6
   ATP + H2O + L-Methionine -> S-Adenosyl-L-methionine + Phosphate + Diphosphate  (cytosol)
   Genes: CLOINNGCF_020709535_08830 or CLOINNGCF_020709535_18400

4. Cytosine 5 methyltransferase, EC 2.1.1.37
   S-Adenosyl-L-methionine + Cytosine <-> 5-Methylcytosine + S-Adenosyl-L-homocysteine + H+  (cytosol)
   Genes: CLOINNGCF_020709535_09280 or CLOINNGCF_020709535_18285

5. S-adenosylhomocysteine nucleosidase, EC 3.2.2.9
   S-Adenosyl-L-homocysteine + H2O -> Adenine + S-Ribosyl-L-homocysteine  (cytosol)
   Genes: CLOINNGCF_020709535_00865 or CLOINNGCF_020709535_11500

6. S-ribosylhomocysteine cleavage enzyme, EC 4.4.1.21
   S-Ribosyl-L-homocysteine -> 4,5-dihydroxy-2,3-pentanedione + L-Homocysteine  (cytosol)
   Genes: CLOINNGCF_020709535_21530

7. 4,5-dihydroxy-2,3-pentanedione cyclization (spontaneous)
   4,5-dihydroxy-2,3-pentanedione -> (2R,4S)-2-methyl-2,4-dihydroxydihydrofuran-3-one  (cytosol)
   Genes: none (spontaneous)

8. (2R,4S)-2-methyl-2,3,3,4-tetrahydroxytetrahydrofuran synthesis (spontaneous)
   H2O + (2R,4S)-2-methyl-2,4-dihydroxydihydrofuran-3-one -> (2R,4S)-2-methyl-2,3,3,4-tetrahydroxytetrahydrofuran  (cytosol)
   Genes: none (spontaneous)

9. Adenosylhomocysteinase, EC 3.3.1.1
   S-Adenosyl-L-homocysteine + H2O <-> Adenosine + L-Homocysteine  (cytosol)
   Genes: CLOINNGCF_020709535_00865

10. Homocysteine S-methyltransferase, EC 2.1.1.10
   S-Adenosyl-L-methionine + L-Homocysteine -> S-Adenosyl-L-homocysteine + H+ + L-Methionine  (cytosol)
   Genes: CLOINNGCF_020709535_05885 or CLOINNGCF_020709535_12225

11. Methionine synthase, EC 2.1.1.13
   5-Methyltetrahydrofolate + L-Homocysteine -> H+ + L-Methionine + 5,6,7,8-Tetrahydrofolate  (cytosol)
   Genes: CLOINNGCF_020709535_00355 or CLOINNGCF_020709535_05880 or CLOINNGCF_020709535_05885

12. O-succinylhomoserine lyase (H2S), EC 2.5.1.-, 2.5.1.48
   Hydrogen sulfide + O-Succinyl-L-homoserine <-> H+ + L-Homocysteine + Succinate  (cytosol)
   Genes: CLOINNGCF_020709535_20380

13. O acetylhomoserine  thiol  lyase, EC 2.5.1.49
   O Acetyl L homoserine + Hydrogen sulfide -> Acetate + H+ + L-Homocysteine  (cytosol)
   Genes: CLOINNGCF_020709535_19960 or CLOINNGCF_020709535_20380

14. Homoserine O-succinyltransferase, EC 2.3.1.46
   L-Homoserine + Succinyl-CoA -> CoA + O-Succinyl-L-homoserine  (cytosol)
   Genes: CLOINNGCF_020709535_19955

15. O-succinylhomoserine lyase (L-cysteine), EC 2.5.1.48
   L-Cysteine + O-Succinyl-L-homoserine -> L-Cystathionine + H+ + Succinate  (cytosol)
   Genes: CLOINNGCF_020709535_19960 or CLOINNGCF_020709535_20380

16. Cystathionine b-lyase, EC 4.4.1.8
   L-Cystathionine + H2O -> L-Homocysteine + Ammonium + Pyruvate  (cytosol)
   Genes: CLOINNGCF_020709535_00150 or CLOINNGCF_020709535_08490 or CLOINNGCF_020709535_08785 or CLOINNGCF_020709535_11035 or CLOINNGCF_020709535_12280

17. L-methionine-S-oxide reductase, EC 1.8.4.13, 1.8.4.14
   L-Methionine Sulfoxide + Reduced thioredoxin -> H2O + L-Methionine + Oxidized thioredoxin  (cytosol)
   Genes: CLOINNGCF_020709535_00110 or CLOINNGCF_020709535_05435 or CLOINNGCF_020709535_07685 or CLOINNGCF_020709535_18705 or (CLOINNGCF_020709535_00110 and CLOINNGCF_020709535_05435) or (CLOINNGCF_020709535_00110 and CLOINNGCF_020709535_07685) or (CLOINNGCF_020709535_00110 and CLOINNGCF_020709535_19200) or (CLOINNGCF_020709535_07685 and CLOINNGCF_020709535_18705) or (CLOINNGCF_020709535_18705 and CLOINNGCF_020709535_19200)

18. L-methionine-R-sulfoxide reductase, EC 1.8.4.14
   L-methionine-R-sulfoxide + Reduced thioredoxin -> H2O + L-Methionine + Oxidized thioredoxin  (cytosol)
   Genes: CLOINNGCF_020709535_00110 or CLOINNGCF_020709535_05435 or CLOINNGCF_020709535_07685 or CLOINNGCF_020709535_18705 or (CLOINNGCF_020709535_00110 and CLOINNGCF_020709535_07685) or (CLOINNGCF_020709535_00110 and CLOINNGCF_020709535_19200) or (CLOINNGCF_020709535_07685 and CLOINNGCF_020709535_18705) or (CLOINNGCF_020709535_18705 and CLOINNGCF_020709535_19200)

Genes: CLOINNGCF_020709535_00865, CLOINNGCF_020709535_11500, CLOINNGCF_020709535_19960, CLOINNGCF_020709535_20570, CLOINNGCF_020709535_20380, CLOINNGCF_020709535_00150, CLOINNGCF_020709535_08490, CLOINNGCF_020709535_08785, CLOINNGCF_020709535_11035, CLOINNGCF_020709535_12280, CLOINNGCF_020709535_09280, CLOINNGCF_020709535_18285, CLOINNGCF_020709535_05885, CLOINNGCF_020709535_12225, CLOINNGCF_020709535_19955, CLOINNGCF_020709535_08830, CLOINNGCF_020709535_18400, CLOINNGCF_020709535_00355, CLOINNGCF_020709535_05880, CLOINNGCF_020709535_00110, CLOINNGCF_020709535_05435, CLOINNGCF_020709535_07685, CLOINNGCF_020709535_18705, CLOINNGCF_020709535_19200, CLOINNGCF_020709535_21530

Subsystem: Methionine Metabolism